Valine, leucine and isoleucine biosynthesis in an organism or community that the file does not name
Subsystem of allWorkspace (diCenzo-GC/Tn-Core), a genome-scale metabolic model of an organism or community that the file does not name. It holds 9 reactions and 6 genes.
The model file names no subsystems; reactions are grouped by the subsystem or pathway that their identifiers have in BiGG, VMH, KEGG or MetaCyc, so a group may be only a fragment of its pathway.

reaction | equation | compartment | EC | gene rule | PMID
3-Carboxy-3-hydroxy-4-methylpentanoate 3-methyl-2-oxobutanoate-lyase | Acetyl-CoA + H2O + 3-Methyl-2-oxobutanoate => H+ + CoA + 2-Isopropylmalate | cytosol | 2.3.3.13, 4.1.3.12 | smc02717 | -
2-Isopropylmalate hydro-lyase | 2-Isopropylmalate <=> H2O + 2-Isopropylmaleate | cytosol | 4.2.1.33 | smc03795 or smc03823 | -
3-Isopropylmalate hydro-lyase | 3-Isopropylmalate <=> H2O + 2-Isopropylmaleate | cytosol | 4.2.1.33 | smc03823 and smc03795 | -
2 3 Dihydroxy 3 methylpentanoate hydro lyase | 2,3-Dihydroxy-3-methylvalerate => H2O + 3MOP | cytosol | 4.2.1.9 | smc04045 | -
3-Isopropylmalate:NAD+ oxidoreductase | NAD + 3-Isopropylmalate <=> H+ + NADH + 2-isopropyl-3-oxosuccinate | cytosol | 1.1.1.85 | smc04405 | -
2-Oxo-4-methyl-3-carboxypentanoate decarboxylation | H+ + 2-isopropyl-3-oxosuccinate => CO2 + 4MOP | cytosol | - | none (spontaneous) | -
2 3 Dihydroxy 3 methylpentanoate NADP oxidoreductase | NADP + 2,3-Dihydroxy-3-methylvalerate <=> H+ + NADPH + (R)-3-Hydroxy-3-methyl-2-oxopentanoate | cytosol | 1.1.1.86 | smc04346 | -
(S)-2-Aceto-2-hydroxybutanoate:NADP+ oxidoreductase (isomerizing) | 2-Aceto-2-hydroxybutanoate <=> (R)-3-Hydroxy-3-methyl-2-oxopentanoate | cytosol | 1.1.1.86, 5.4.99.3 | smc04346 | -
2 3 Dihydroxy 3 methylbutanoate NADP oxidoreductase | NADP + 2,3-Dihydroxy-isovalerate <=> H+ + NADPH + 2-Oxo-3-hydroxyisovalerate | cytosol | 1.1.1.86 | smc04346 | -

Genes: smc02717, smc04045, smc04405, smc04346, smc03795, smc03823